1350_or_mb1_mdr_rdr_dp_mb2_lib_bz_fix (JorgeAEP/JorgeEspejel_MasterThesis): Cofactor and Prosthetic Group Metabolism
Organism: an organism or community that the file does not name
7 reactions and 8 genes.
The model file names no subsystems; reactions are grouped by the subsystem or pathway that their identifiers have in BiGG, VMH, KEGG or MetaCyc, so a group may be only a fragment of its pathway.

1. Aminopyrimidine aminohydrolase
   H2O + Thiamin => 4-Amino-5-hydroxymethyl-2-methylpyrimidine + 4-Methyl-5-(2-hydroxyethyl)-thiazole + H+  (cytosol)

2. Staphyloferrin A Mediated Iron Acquisition
   Iron (Fe3+) + Staphyloferrin A <=> Iron bound extracellular staphyloferrin A  (extracellular space)
   Genes: PHODBB_01873 and PHODBB_02248

3. Staphyloferrin B Mediated Iron Acquisition
   Iron (Fe3+) + Staphyloferrin B <=> Iron bound extracellular staphyloferrin B  (extracellular space)
   Genes: PHODBB_01873 and PHODBB_02248

4. Hydrogen peroxide reductase (thioredoxin), EC 1.11.1.15, 1.11.1.16
   Hydrogen peroxide + Reduced thioredoxin => 2 H2O + Oxidized thioredoxin  (cytosol)
   Genes: PHODBB_00259 or PHODBB_00644 or PHODBB_00941 or PHODBB_02212 or (PHODBB_00941 and PHODBB_02212)

5. Glycine-cleavage complex
   GcvH N6-(lipoyl)lysine + Glycine + H+ => CO2 + S-Aminomethyldihydrolipoylprotein (gcvH)  (cytosol)
   Genes: PHODBB_01068

6. Glycine cleavage complex
   S-Aminomethyldihydrolipoylprotein (gcvH) + 5,6,7,8-Tetrahydrofolate => Dihydrolipolprotein (gcvH) + 5,10-Methylenetetrahydrofolate + Ammonium  (cytosol)
   Genes: PHODBB_01068 and PHODBB_01069

7. Glycine-cleavage complex
   Dihydrolipolprotein (gcvH) + NAD+ <=> GcvH N6-(lipoyl)lysine + H+ + NADH  (cytosol)
   Genes: PHODBB_01068

Genes: PHODBB_01068, PHODBB_01069, PHODBB_01873, PHODBB_02248, PHODBB_00259, PHODBB_00644, PHODBB_00941, PHODBB_02212